Cofactor and Prosthetic Group Metabolism in an organism or community that the file does not name
Subsystem of SRR9220282.asm1 (Gibbons-Lab/2021_microbiome_course_data), a genome-scale metabolic model of an organism or community that the file does not name. It holds 18 reactions and 19 genes.
The model file names no subsystems; reactions are grouped by the subsystem or pathway that their identifiers have in BiGG, VMH, KEGG or MetaCyc, so a group may be only a fragment of its pathway.

1. 4-(cytidine 5'-diphospho)-2-C-methyl-D-erythritol kinase (CDPMEK_1)
   4-(cytidine 5'-diphospho)-2-C-methyl-D-erythritol + ATP => 2-phospho-4-(cytidine 5'-diphospho)-2-C-methyl-D-erythritol + ADP + H+  (cytosol)
   Genes: k141_62_34

2. Dephospho-CoA kinase (DPCOAK_1)
   ATP + Dephospho-CoA => ADP + Coenzyme A + H+  (cytosol)
   Genes: k141_8_13

3. GTP cyclohydrolase II (GTPCII_1)
   GTP + 3 H2O => 2 5 Diamino 6 hydroxy 4 5 phosphoribosylamino pyrimidine + Formate + 2 H+ + Diphosphate  (cytosol)
   Genes: k141_57_12

4. ATP:GTP 3'-diphosphotransferase (GTPDPK_1), EC 2.7.6.5
   ATP + GTP => AMP + Guanosine 3'-diphosphate 5'-triphosphate + H+  (cytosol)
   Genes: k141_16_55 or k141_18_86
   Rhea 22088, 22089; KEGG R00429; MetaNetX MNXR100457

5. Hydroxymethylpyrimidine kinase (ATP) (HMPK1_1)
   4-Amino-5-hydroxymethyl-2-methylpyrimidine + ATP => 4-Amino-2-methyl-5-phosphomethylpyrimidine + ADP + H+  (cytosol)
   Genes: k141_78_1

6. Nucleotide phosphatase (NP1_1)
   Nicotinate D-ribonucleoside + Phosphate <=> Nicotinate + Alpha-D-Ribose 1-phosphate + H+  (cytosol)
   Genes: k141_54_64

7. Purine-nucleoside phosphorylase (PNP_1)
   Phosphate + N Ribosylnicotinamide <=> Nicotinamide + Alpha-D-Ribose 1-phosphate + H+  (cytosol)
   Genes: k141_54_64

8. Pantothenate synthase (PANTS_1)
   Beta-Alanine + ATP + (R)-Pantoate => AMP + (R)-Pantothenate + Diphosphate + H+  (cytosol)
   Genes: k141_20_41

9. Phosphopantothenate-cysteine ligase (PPNCL2_1)
   D-4'-Phosphopantothenate + CTP + L-Cysteine => N-((R)-4-Phosphopantothenoyl)-L-cysteine + CMP + Diphosphate + H+  (cytosol)
   Genes: k141_60_11

10. Pyridoxal kinase (PYDXK_1)
   ATP + Pyridoxal => ADP + Pyridoxal 5'-phosphate + H+  (cytosol)
   Genes: k141_78_1

11. Riboflavin synthase (RBFSa_1)
   4-(1-D-Ribitylamino)-5-aminouracil + 3,4-dihydroxy-2-butanone 4-phosphate => 6,7-Dimethyl-8-(1-D-ribityl)lumazine + 2 H2O + Phosphate  (cytosol)
   Genes: k141_57_13

12. Staphyloferrin A Mediated Iron Acquisition (SMIA1)
   Fe2+ + Staphyloferrin A <=> Iron bound extracellular staphyloferrin A  (extracellular space)
   Genes: k141_75_58

13. Staphyloferrin B Mediated Iron Acquisition (SMIB1)
   Fe2+ + Staphyloferrin B <=> Iron bound extracellular staphyloferrin B  (extracellular space)
   Genes: k141_75_58

14. Hydrogen peroxide reductase (thioredoxin) (THIORDXi), EC 1.11.1.15, 1.11.1.16
   Hydrogen peroxide + Reduced thioredoxin => 2 H2O + Oxidized thioredoxin  (cytosol)
   Genes: k141_81_18 or (k141_33_46 and k141_81_18) or (k141_50_40 and k141_81_18)
   MetaNetX MNXR104815

15. Thiazole phosphate synthesis (THZPSN_1)
   ATP + L-Cysteine + 1-deoxy-D-xylulose 5-phosphate + L-Tyrosine => 4-Hydroxy-benzyl alcohol + 4-Methyl-5-(2-phosphoethyl)-thiazole + L-Alanine + AMP + CO2 + H2O + Diphosphate + H+  (cytosol)
   Genes: k141_56_106 or k141_85_32

16. Thiamine diphosphokinase (TMDPK_1)
   ATP + Thiamin => AMP + Thiamine diphosphate + H+  (cytosol)
   Genes: k141_78_37

17. GcvH-L complex ADP ribosylation (GCVHADPr)
   N-Lipoyl gcvh-L protein + Nicotinamide adenine dinucleotide => N-Lipoyl ADP-ribose gcvh-L protein + Nicotinamide  (cytosol)
   Genes: k141_50_60

18. GcvH-L complex reverse ADP ribosylation (GCVHRADPr)
   N-Lipoyl ADP-ribose gcvh-L protein + H2O => ADPribose + N-Lipoyl gcvh-L protein + H+  (cytosol)
   Genes: k141_83_93

Genes: k141_62_34, k141_8_13, k141_50_60, k141_83_93, k141_57_12, k141_16_55, k141_18_86, k141_78_1, k141_54_64, k141_20_41, k141_60_11, k141_57_13, k141_75_58, k141_81_18, k141_33_46, k141_50_40, k141_56_106, k141_85_32, k141_78_37